Model Exported from COBRA Toolbox (emilpaulitz/PCM): MetaCyc:photorespiration I
Organism: an organism or community that the file does not name
3 reactions and 7 genes.

- O2, oxygen + Ribulose 1,5-bisphosphate + 3 rubisco carboxylation/oxygenation constraint -> 2 H+, proton + 3-Phosphoglycerate + 2-Phosphoglycolate in the chloroplast. RuBisCO (EC 4.1.1.39), encoded by (rbcL_GeneID:65340035_ribulose and At1g67090) or (rbcL_GeneID:65340035_ribulose and At5g38410) or (rbcL_GeneID:65340035_ribulose and At5g38420) or (rbcL_GeneID:65340035_ribulose and At5g38430).
- H2O, water + 2-Phosphoglycolate -> Orthophosphate + Glycolate in the chloroplast. 2-phosphoglycolate phosphohydrolase (EC 3.1.3.18), encoded by LOC120071250 or lcl_NC_052350.1_prot_XP_038879336.1_1311.
- NAD+ + Glycerate <-> NADH + Hydroxypyruvate in the chloroplast. D-glycerate:NAD+ 2-oxidoreductase (EC 1.1.1.26, 1.1.1.29, 1.1.1.81), no gene assigned. Imported from aragem model, gpr from Uniprot

Genes: LOC120071250, lcl_NC_052350.1_prot_XP_038879336.1_1311, rbcL_GeneID:65340035_ribulose, At1g67090, At5g38410, At5g38420, At5g38430